Biosynthesis of type II polyketide products in Staphylococcus aureus (strain COL)
Subsystem of Path2Models BMID000000141660, a genome-scale metabolic model of Staphylococcus aureus (strain COL). It holds 1 reaction and 1 gene.
The model assigns no subsystems; reactions are grouped by the KEGG pathway of their KEGG reaction, so a group may be only a fragment of its pathway. Arrows are two-way because the pipeline did not curate directions.

- 2 H(+) + NADH(2-) + flavin mononucleotide <=> FMNH2 + NAD(+) in the intracellular. FMNH2:NAD+ oxidoreductase (EC 1.5.1.-, 1.5.1.29, 1.5.1.39, 1.5.1.41, 1.5.1.42), encoded by SACOL0410.